A KEGG organism pathway
Organism: Marivivens sp. LCG002 (Prokaryotes > Bacteria > Alphaproteobacteria > Marivivens)
Genes are placed on KEGG's reference pathway by orthology. The organism may not use every step.

Reactions:
- L-Asparaginyl-tRNA(Asn) => L-Aspartyl-tRNA(Asn). L-Asparaginyl-tRNA(Asn) + L-Glutamate + Orthophosphate + ADP <=> L-Aspartyl-tRNA(Asn) + L-Glutamine + ATP + H2O (R04212, EC 6.3.5.6). Catalysed by aspartyl-tRNA(Asn)/glutamyl-tRNA(Gln) amidotransferase subunit A: gatA (QQG91_03500), QQG91_13400; aspartyl-tRNA(Asn)/glutamyl-tRNA(Gln) amidotransferase subunit B: gatB (QQG91_04315); aspartyl-tRNA(Asn)/glutamyl-tRNA(Gln) amidotransferase subunit C: gatC (QQG91_03495).
- Glutaminyl-tRNA => L-Glutamyl-tRNA(Gln). Glutaminyl-tRNA + L-Glutamate + Orthophosphate + ADP <=> L-Glutamyl-tRNA(Gln) + L-Glutamine + ATP + H2O (R03905, EC 6.3.5.7). Catalysed by aspartyl-tRNA(Asn)/glutamyl-tRNA(Gln) amidotransferase subunit A: gatA, QQG91_13400; aspartyl-tRNA(Asn)/glutamyl-tRNA(Gln) amidotransferase subunit B: gatB; aspartyl-tRNA(Asn)/glutamyl-tRNA(Gln) amidotransferase subunit C: gatC.
- L-Glutamate => L-Glutamyl-tRNA(Glu). tRNA(Glu) + L-Glutamate + ATP <=> L-Glutamyl-tRNA(Glu) + Diphosphate + AMP (R05578, EC 6.1.1.17). Catalysed by glutamyl-tRNA synthetase: gltX (QQG91_02465), gltX (QQG91_05570).

Other genes on the map:
- QQG91_01850: tRNA-Ala [K14218]
- QQG91_11285: tRNA-Ala [K14218]
- QQG91_11290: tRNA-Ala [K14218]
- QQG91_13130: tRNA-Ala [K14218]
- QQG91_14710: tRNA-Ala [K14218]
- QQG91_01555: tRNA-Arg [K14219]
- QQG91_07020: tRNA-Arg [K14219]
- QQG91_12305: tRNA-Arg [K14219]
- QQG91_13580: tRNA-Arg [K14219]
- QQG91_05770: tRNA-Asn [K14220]
- QQG91_04960: tRNA-Asp [K14221]
- QQG91_04965: tRNA-Asp [K14221]
- QQG91_10755: tRNA-Cys [K14222]
- QQG91_01785: tRNA-Gln [K14223]
- QQG91_03590: tRNA-Glu [K14224]
- QQG91_03700: tRNA-Glu [K14224]
- QQG91_03340: tRNA-Gly [K14225]
- QQG91_04085: tRNA-Gly [K14225]
- QQG91_04090: tRNA-Gly [K14225]
- QQG91_04095: tRNA-Gly [K14225]
- QQG91_06065: tRNA-Gly [K14225]
- QQG91_03830: tRNA-His [K14226]
- QQG91_01855: tRNA-Ile [K14227]
- QQG91_13125: tRNA-Ile [K14227]
- QQG91_14715: tRNA-Ile [K14227]
- QQG91_06195: tRNA-Leu [K14228]
- QQG91_07630: tRNA-Leu [K14228]
- QQG91_09295: tRNA-Leu [K14228]
- QQG91_10250: tRNA-Leu [K14228]
- QQG91_13790: tRNA-Leu [K14228]
- QQG91_13615: tRNA-Lys [K14229]
- QQG91_01870: tRNA-Met [K14230]
- QQG91_05785: tRNA-Ile [K14230]
- QQG91_12565: tRNA-Met [K14230]
- QQG91_13110: tRNA-Met [K14230]
- QQG91_14730: tRNA-Met [K14230]
- QQG91_11495: tRNA-Phe [K14231]
- QQG91_00435: tRNA-Pro [K14232]
- QQG91_05210: tRNA-Pro [K14232]
- QQG91_05345: tRNA-Pro [K14232]
- QQG91_02560: tRNA-Ser [K14233]
- QQG91_06420: tRNA-Ser [K14233]
- QQG91_07170: tRNA-Ser [K14233]
- QQG91_09230: tRNA-Ser [K14233]
- QQG91_01405: tRNA-Thr [K14234]
- QQG91_08065: tRNA-Thr [K14234]
- QQG91_14335: tRNA-Thr [K14234]
- QQG91_01080: tRNA-Trp [K14235]
- QQG91_04030: tRNA-Tyr [K14236]
- QQG91_04945: tRNA-Val [K14237]
- QQG91_04955: tRNA-Val [K14237]
- QQG91_13190: tRNA-Val [K14237]

This pathway is Aminoacyl-tRNA biosynthesis - Marivivens sp. LCG002.
KEGG pathway malc00970
Class: Genetic Information Processing > Translation
